Propanoate metabolism in an organism or community that the file does not name
Subsystem of HOT1A3_ProkkaAnnotation_gapfill_model_SEED_model (wosnat/HOT1A3-model), a genome-scale metabolic model of an organism or community that the file does not name. It holds 11 reactions and 12 genes.
The model file names no subsystems; reactions are grouped by the subsystem or pathway that their identifiers have in BiGG, VMH, KEGG or MetaCyc, so a group may be only a fragment of its pathway.

1. ATP propanoate phosphotransferase (rxn00985_c0), EC 2.7.2.1, 2.7.2.15
   ATP + Propionate <-> ADP + Propionyl phosphate  (cytosol_0)
   Genes: ACZ81_RS07130

2. propanoyl CoA phosphate propanoyltransferase (rxn00670_c0), EC 2.3.1.-, 2.3.1.222, 2.3.1.8
   Phosphate + Propionyl-CoA <-> CoA + Propionyl phosphate  (cytosol_0)
   Genes: ACZ81_RS07135

3. 2S 3R 3 hydroxybutane 1 2 3 tricarboxylate pyruvate lyase succinate forming (rxn00289_c0), EC 4.1.3.30
   Methylisocitrate <-> Pyruvate + Succinate  (cytosol_0)
   Genes: ACZ81_RS15290

4. Malonyl CoA pyruvate carboxytransferase (rxn00258_c0), EC 2.1.3.1
   Pyruvate + Malonyl-CoA <-> Acetyl-CoA + Oxaloacetate  (cytosol_0)
   Genes: ACZ81_RS08265

5. (S)-2-Methyl-3-oxopropanoyl-CoA:pyruvate carboxyltransferase (rxn00678_c0), EC 2.1.3.1
   Pyruvate + D-methylmalonyl-CoA <-> Oxaloacetate + Propionyl-CoA  (cytosol_0)
   Genes: ACZ81_RS08265

6. propanoyl CoA oxaloacetate C propanoyltransferase thioester hydrolysing 1 carboxyethyl forming (rxn00679_c0), EC 2.3.3.5, 4.1.3.31
   H2O + Oxaloacetate + Propionyl-CoA -> CoA + H+ + 2-Methylcitrate  (cytosol_0)
   Genes: ACZ81_RS15295

7. glycerone phosphate phosphate lyase methylglyoxal forming (rxn00748_c0), EC 4.2.3.3
   Glycerone-phosphate -> Phosphate + 2-Oxopropanal  (cytosol_0)
   Genes: ACZ81_RS02065

8. ATP propanoate adenylyltransferase (rxn00986_c0), EC 6.2.1.1, 6.2.1.17
   ATP + Propionate -> PPi + Propionyladenylate  (cytosol_0)
   Genes: ACZ81_RS16850 or ACZ81_RS07070

9. Propionyladenylate CoA propionyltransferase (rxn00675_c0), EC 6.2.1.1, 6.2.1.17
   CoA + Propionyladenylate -> AMP + H+ + Propionyl-CoA  (cytosol_0)
   Genes: ACZ81_RS16850 or ACZ81_RS07070

10. Propane-1,2-diol:NAD+ oxidoreductase (rxn01615_c0), EC 1.1.1.77
   NAD + 1,2-Propanediol <-> NADH + H+ + L-Lactaldehyde  (cytosol_0)
   Genes: ACZ81_RS07000

11. Propane-1,3-diol:NAD+ 1-oxidoreductase (rxn01710_c0), EC 1.1.1.1, 1.1.1.202
   NADH + H+ + Propanal <-> NAD + Optal  (cytosol_0)
   Genes: ACZ81_RS02770 or ACZ81_RS11285 or ACZ81_RS15785